One subsystem of AGORA2 Escherichia coli BW2952, a genome-scale metabolic model of Escherichia coli BW2952, version 2.01: 6 reactions and 2 genes.

reaction | equation | compartment | EC | gene rule | PMID
7-alpha-hydroxysteroid dehydrogenase | Cholate + Nicotinamide adenine dinucleotide ⇌ 3alpha,12alpha-Dihydroxy-7-oxo-5beta-cholanate + proton + Nicotinamide adenine dinucleotide - reduced | cytosol | - | - | -
7-alpha hydroxysteroid dehydrogenase, NAD+ dependent, cholate specific, periplasmatic | Cholate [periplasm] + Nicotinamide adenine dinucleotide [cytosol] ⇌ 3alpha,12alpha-Dihydroxy-7-oxo-5beta-cholanate [periplasm] + proton [cytosol] + Nicotinamide adenine dinucleotide - reduced [cytosol] | several | - | - | -
7-alpha hydroxysteroid dehydrogenase, NAD+ dependent, chenodeoxycholate specific, periplasmatic | chenodeoxycholate [periplasm] + Nicotinamide adenine dinucleotide [cytosol] ⇌ 7-Dehydrochenodeoxycholate [periplasm] + proton [cytosol] + Nicotinamide adenine dinucleotide - reduced [cytosol] | several | - | - | -
Glycodeoxycholate hydrolysis by bile salt hydrolase (EC 3.5.1.24), periplasmatic | Glycodeoxycholic Acid + Water → deoxycholic acid + Glycine + proton | periplasm | - | - | -
rxn03289 | 3alpha,7alpha,12alpha,24-Tetrahydroxy-5beta-cholestanoyl-CoA + Nicotinamide adenine dinucleotide ⇌ 3alpha,7alpha,12alpha-trihydroxy-24-oxo-5beta-cholestan-26-oyl-CoA(4-) + proton + Nicotinamide adenine dinucleotide - reduced | cytosol | - | BWG_RS19435 or BWG_RS11650 | -
Taurodeoxycholate hydrolysis by bile salt hydrolase (EC 3.5.1.24), periplasmatic | Water + Taurodeoxycholic acid → deoxycholic acid + Taurine | periplasm | - | - | -

Subsystem: Bile acid metabolism